bc1015 (lanl/metconsin): Fatty acid biosynthesis
Organism: an organism or community that the file does not name
5 reactions and 3 genes.
The model file names no subsystems; reactions are grouped by the subsystem or pathway that their identifiers have in BiGG, VMH, KEGG or MetaCyc, so a group may be only a fragment of its pathway.

reaction | equation | compartment | EC | gene rule | PMID
biotin-carboxyl-carrier-protein:carbon-dioxide ligase (ADP-forming) | ATP + H2CO3 + Holo-[carboxylase] -> ADP + Phosphate + H+ + Carboxybiotin-carboxyl-carrier protein | cytosol | 6.3.4.14 | POCALOBI_03583 and POCALOBI_06473 | -
Malonyl-CoA:[acyl-carrier-protein] S-malonyltransferase | H+ + Malonyl-CoA + ACP <-> CoA + Malonyl-acyl-carrierprotein- | cytosol | 2.3.1.39, 2.3.1.86, 2.3.1.85 | POCALOBI_05409 | -
acetyl-CoA:[acyl-carrier-protein] S-acetyltransferase | Acetyl-CoA + ACP <-> CoA + Acetyl-ACP | cytosol | 2.3.1.86, 2.3.1.85, 2.3.1.180, 2.3.1.38, 2.3.1.179 | POCALOBI_05409 | -
Tetradecanoyl-[acyl-carrier protein]:malonyl-CoA C-acyltransferase(decarboxylating, oxoacyl- and enoyl-reducing and thioester-hydrolysing) | NADP + Myristoyl-ACP -> (2E)-Tetradecenoyl-[acp] + 2 H+ + NADPH | cytosol | 1.3.1.10, 2.3.1.85 | - | -
(3R)-3-Hydroxypalmitoyl-[acyl-carrier-protein] hydro-lyase | (2E)-Tetradecenoyl-[acp] + H2O -> HMA | cytosol | 4.2.1.61, 2.3.1.86, 4.2.1.59, 2.3.1.85 | - | -